AGORA2 Staphylococcus aureus subsp aureus M876: Drug metabolism
Organism: Staphylococcus aureus subsp aureus M876
4 reactions and 3 genes.

- 5-Aminosalicylic Acid (Mesalamine) [extracellular space] + Acetyl-CoA [cytosol] → N-Acetyl-5-Aminosalicylic Acid [extracellular space] + CoA [cytosol]. 5-aminosalicylic acid acetylation, encoded by 585158.3.761_49.peg.
- O2 [extracellular space] + R788 (Fostamatinib) [extracellular space] → CO2 [extracellular space] + H+ [cytosol] + phosphate [cytosol] + R406 [extracellular space]. Glycerone Phosphate Phosphohydrolase (Fostamatinib), encoded by 585158.3.684.peg.
- Gemcitabine + H2O + H+ → 2,2-Difluorodeoxyuridine + Ammonium in the cytosol. Cytidine Deaminase (Gemcitabine), encoded by 585158.3.2087.peg.
- Acetyl-CoA [cytosol] + Isoniazid [extracellular space] ⇌ N-Acetylisoniazid [extracellular space] + CoA [cytosol]. 5-aminosalicylic acid acetylation, encoded by 585158.3.761_49.peg.

Genes: 585158.3.761_49.peg, 585158.3.684.peg, 585158.3.2087.peg